1126011.4 (emmamglass/PATHGENN): Thiamine metabolism
Organism: Listeria monocytogenes 07PF0776
10 reactions and 12 genes.
The model file names no subsystems; reactions are grouped by the subsystem or pathway that their identifiers have in BiGG, VMH, KEGG or MetaCyc, so a group may be only a fragment of its pathway.
Identifiers like lmf:LMOf2365_1382 are KEGG genes, often of other species, which seem to stand in for this genome's matching genes.

reaction | equation | compartment | EC | gene rule | PMID
rxn27845_c: 1-Deoxy-D-Xylulose-5-Phosphate Synthase | Pyruvate + H+ + Glyceraldehyde3-phosphate → 1-deoxy-D-xylulose5-phosphate + CO2 | cytosol | 2.2.1.7 | lmf:LMOf2365_1382 | -
rxn31983_c: Hydroxyethylthiazole Kinase | 4-Methyl-5--2-hydroxyethyl-thiazole + ATP ⇌ 4-Methyl-5--2-phosphoethyl-thiazole + ADP + H+ | cytosol | 2.7.1.50 | lmc:Lm4b_00335 | -
rxn29006_c: Tmp-Ppase | H+ + 4-Methyl-5--2-phosphoethyl-thiazole + 4-Amino-2-methyl-5-diphosphomethylpyrimidine ⇌ PPi + Thiamine phosphate | cytosol | 2.5.1.3 | lmc:Lm4b_00337 | -
rxn33098_c: Rxnqt-4191.D | Thiamine phosphate + H2O → Phosphate + Thiamin + H+ | cytosol | 3.1.3.-, 3.1.3.100, 3.1.3.2 | lmc:Lm4b_01340 or psuu:Psuf_007680 or llm:llmg_1854 or ach:Achl_0061 or lmf:LMOf2365_1847 | -
rxn32226_c: Thiamine Pyrophosphokinase | ATP + Thiamin ⇌ AMP + TPP + H+ | cytosol | 2.7.6.2 | lmc:Lm4b_01833 | -
rxn31790_c: Thiamin Diphosphate Phosphohydrolase | TPP + H2O ⇌ Phosphate + H+ + Thiamine phosphate | cytosol | 3.6.1.15 | lmc:Lm4b_01340 or psuu:Psuf_007680 or ach:Achl_0061 or lmf:LMOf2365_1847 | -
rxn01538_c: ATP:thiamine phosphotransferase | ADP + Thiamine phosphate → ATP + Thiamin | cytosol | 2.7.1.89 | psky:A6B44_06485 | -
rxn28046_c: Hydroxymethylpyrimidine Kinase (Phosphorylating) | Toxopyrimidine + ATP ⇌ ADP + H+ + 4-Amino-5-phosphomethyl-2-methylpyrimidine | cytosol | 2.7.1.49 | lmc:Lm4b_00336 | -
rxn28109_c: Hydroxymethylpyrimidine Phosphokinase | 4-Amino-5-phosphomethyl-2-methylpyrimidine + ATP ⇌ 4-Amino-2-methyl-5-diphosphomethylpyrimidine + ADP | cytosol | 2.7.4.7 | lmc:Lm4b_00336 | -
rxn32104_c: Thiamin Hydrolase | Toxopyrimidine + 4-Methyl-5--2-hydroxyethyl-thiazole → H2O + Thiamin | cytosol | 3.5.99.2 | lmp:MUO_01750 | -

Genes: lmc:Lm4b_01340, psuu:Psuf_007680, llm:llmg_1854, ach:Achl_0061, lmf:LMOf2365_1847, lmf:LMOf2365_1382, lmc:Lm4b_00335, lmc:Lm4b_00336, lmc:Lm4b_01833, lmc:Lm4b_00337, psky:A6B44_06485, lmp:MUO_01750